# Cardiolipin Biosynthesis CL(i-14:0/15:0/i-15:0/21:0) (SMP0681178)

Organism: Rattus norvegicus
Category: Metabolite Pathway / Metabolic
Propagated by homology from SMP0233157

## Description
Cardiolipin (CL) is an important component of the inner mitochondrial membrane where it constitutes about 20% of the total lipid composition. It is essential for the optimal function of numerous enzymes that are involved in mitochondrial energy metabolism (Wikipedia). Cardiolipin biosynthesis occurs mainly in the mitochondria, but there also exists an alternative synthesis route for CDP-diacylglycerol that takes place in the endoplasmic reticulum. This second route may supplement this pathway. All membrane-localized enzymes are coloured dark green in the image. First, dihydroxyacetone phosphate (or glycerone phosphate) from glycolysis is used by the cytosolic enzyme glycerol-3-phosphate dehydrogenase [NAD(+)] to synthesize sn-glycerol 3-phosphate. Second, the mitochondrial outer membrane enzyme glycerol-3-phosphate acyltransferase esterifies an acyl-group to the sn-1 position of sn-glycerol 3-phosphate to form 1-acyl-sn-glycerol 3-phosphate (lysophosphatidic acid or LPA). Third, the enzyme 1-acyl-sn-glycerol-3-phosphate acyltransferase converts LPA into phosphatidic acid (PA or 1,2-diacyl-sn-glycerol 3-phosphate) by esterifying an acyl-group to the sn-2 position of the glycerol backbone. PA is then transferred to the inner mitochondrial membrane to continue cardiolipin synthesis. Fourth, magnesium-dependent phosphatidate cytidylyltransferase catalyzes the conversion of PA into CDP-diacylglycerol. Fifth, CDP-diacylglycerol--glycerol-3-phosphate 3-phosphatidyltransferase synthesizes phosphatidylglycerophosphate (PGP). Sixth, phosphatidylglycerophosphatase and protein-tyrosine phosphatase dephosphorylates PGP to form phosphatidylglycerol (PG). Last, cardiolipin synthase catalyzes the synthesis of cardiolipin by transferring a phosphatidyl group from a second CDP-diacylglycerol to PG. It requires a divalent metal cation cofactor.

## References
PMID 15057822, PMID 22673903, PMID 15489334, PMID 15632090